Glycine and Serine Metabolism in an organism or community that the file does not name
Subsystem of iUMNK88_1353 (pascalaldo/bigg_models_data), a genome-scale metabolic model of an organism or community that the file does not name. It holds 14 reactions and 14 genes.

- D-Serine + NADP+ ⇌ NADPH + H+ + 2-Aminomalonate semialdehyde in the cytosol. D-serine dehydrogenase, encoded by UMNK88_1966.
- L-Serine + NADP+ ⇌ 2-Aminomalonate semialdehyde + NADPH + H+ in the cytosol. L-serine dehydrogenase (EC 1.1.1.276), encoded by UMNK88_1966.
- (R)-Glycerate + ATP → D-Glycerate 2-phosphate + ADP + H+ in the cytosol. glycerate kinase (EC 2.7.1.165, 2.7.1.31), encoded by UMNK88_3880.
- O2 + N-Methyltryptophan + H2O → Formaldehyde + Hydrogen peroxide + L-Tryptophan in the cytosol. N-methyltryptophan oxidase (EC 1.5.3.2), encoded by UMNK88_1326.
- 3-Phospho-D-glycerate + NAD+ → NADH + 3-Phosphohydroxypyruvate + H+ in the cytosol. phosphoglycerate dehydrogenase (EC 1.1.1.95), encoded by UMNK88_3607.
- L-Glutamate + 3-Phosphohydroxypyruvate → O-Phospho-L-serine + 2-Oxoglutarate in the cytosol. phosphoserine transaminase (EC 2.6.1.52), encoded by UMNK88_1059.
- O-Phospho-L-serine + H2O → L-Serine + Phosphate in the cytosol. phosphoserine phosphatase (L-serine) (EC 3.1.3.3), encoded by UMNK88_5307.
- L-Serine + 5,6,7,8-Tetrahydrofolate ⇌ Glycine + 5,10-Methylenetetrahydrofolate + H2O in the cytosol. glycine hydroxymethyltransferase, reversible (EC 2.1.2.1), encoded by UMNK88_3204.
- Glycine + Acetyl-CoA ⇌ CoA + L-2-Amino-3-oxobutanoate in the cytosol. glycine C-acetyltransferase (EC 2.3.1.29, 2.3.1.37), encoded by UMNK88_4404.
- L-Serine → Pyruvate + Ammonium in the cytosol. L-serine deaminase (EC 4.3.1.15, 4.3.1.17, 4.3.1.19), encoded by UMNK88_3867 or UMNK88_2284 or UMNK88_2284 or UMNK88_4517.
- H2O + O-Phospho-L-serine → L-Serine + Phosphate in the periplasm. phospho-L-serine phosphatase (periplasmic) (EC 3.1.3.3), encoded by UMNK88_4913.
- Sarcosine + O2 + H2O → Formaldehyde + Hydrogen peroxide + Glycine in the cytosol. sarcosine oxidase (EC 1.5.3.1), encoded by UMNK88_1326.
- D-Serine → Ammonium + Pyruvate in the cytosol. D-serine deaminase (EC 4.3.1.18), encoded by UMNK88_2964.
- L-Threonine + NAD+ → L-2-Amino-3-oxobutanoate + NADH + H+ in the cytosol. L-threonine dehydrogenase (EC 1.1.1.103), encoded by UMNK88_4403.

Genes: UMNK88_1966, UMNK88_3204, UMNK88_4404, UMNK88_3880, UMNK88_1326, UMNK88_3607, UMNK88_1059, UMNK88_5307, UMNK88_4913, UMNK88_2964, UMNK88_3867, UMNK88_2284, UMNK88_4517, UMNK88_4403